One subsystem of AGORA2 Corynebacterium casei UCMA 3821, a genome-scale metabolic model of Corynebacterium casei UCMA 3821, version 2.01: 8 reactions and 7 genes.

reaction | equation | compartment | EC | gene rule | PMID
Alanine Racemase | L-alanine <=> D-alanine | cytosol | 5.1.1.1 | CCAS_RS11070 | -
D-alanine--D-alanine ligase (EC 6.3.2.4) | 2 D-alanine + ATP => ADP + D-Alanyl-D-alanine + H+ + phosphate | cytosol | 6.3.2.4 | - | -
D-Amino acid dehydrogenase | D-alanine + FAD + H2O => FADH2 + Ammonium + Pyruvate | cytosol | 1.4.99.1 | CCAS_RS01335 | -
L-Asparagine Amidohydrolase / Cyanoamino Acid Metabolism / Nitrogen Metabolism Ec:3.5.1.1 Ec:3.5.1.38 | L-asparagine + H2O => L-aspartate + Ammonium | cytosol | 3.5.1.38 | CCAS_RS02105 | -
Argininosuccinate Synthase | L-aspartate + ATP + L-citrulline => AMP + N(omega)-(L-Arginino)succinate + H+ + Diphosphate | cytosol | 6.3.4.5 | CCAS_RS09780 | -
Argininosuccinate Lyase | N(omega)-(L-Arginino)succinate <=> L-arginine + Fumarate | cytosol | 4.3.2.1 | CCAS_RS09775 | -
L-aspartase | L-aspartate => Fumarate + Ammonium | cytosol | 4.3.1.1 | CCAS_RS13290 | -
Aspartate Transaminase | 2-Oxoglutarate + L-aspartate <=> L-glutamate + Oxaloacetate | cytosol | 2.6.1.1 | CCAS_RS00480 | -

Genes: CCAS_RS11070, CCAS_RS09775, CCAS_RS09780, CCAS_RS13290, CCAS_RS00480, CCAS_RS01335, CCAS_RS02105

Subsystem: Alanine and aspartate metabolism